AGORA2 Blautia nov ERR1022424: Terpenoid backbone biosynthesis
Organism: Blautia nov ERR1022424
14 reactions and 9 genes.

1. 1-deoxy-D-xylulose 5-phosphate synthase (DXPS), EC 4.1.3.37
   Glyceraldehyde 3-phosphate + H+ + Pyruvate -> CO2 + 1-deoxy-D-xylulose 5-phosphate  (cytosol)
   Genes: ERR1022424.contigs.RAST.CDS.3070

2. 1-deoxy-D-xylulose reductoisomerase, reversible (DXPRIr), EC 1.1.1.267
   1-deoxy-D-xylulose 5-phosphate + H+ + NADPH <-> 2-C-methyl-D-erythritol 4-phosphate + NADP+  (cytosol)
   Genes: ERR1022424.contigs.RAST.CDS.4046

3. 2-C-methyl-D-erythritol 4-phosphate cytidylyltransferase (MEPCT), EC 2.7.7.60
   2-C-methyl-D-erythritol 4-phosphate + CTP + H+ -> 4-(cytidine 5-diphospho)-2-C-methyl-D-erythritol + Diphosphate  (cytosol)
   Genes: ERR1022424.contigs.RAST.CDS.754

4. 4-(cytidine 5-diphospho)-2-C-methyl-D-erythritol kinase (CDPMEK), EC 2.7.1.148
   4-(cytidine 5-diphospho)-2-C-methyl-D-erythritol + ATP -> 2-phospho-4-(cytidine 5-diphospho)-2-C-methyl-D-erythritol + ADP + H+  (cytosol)
   Genes: ERR1022424.contigs.RAST.CDS.2397

5. 2-C-methyl-D-erythritol 2,4-cyclodiphosphate synthase (MECDPS), EC 4.6.1.12
   2-phospho-4-(cytidine 5-diphospho)-2-C-methyl-D-erythritol -> 2-C-methyl-D-erythritol 2,4-cyclodiphosphate + CMP  (cytosol)
   Genes: ERR1022424.contigs.RAST.CDS.2208

6. 2C-methyl-D-erythritol 2,4 cyclodiphosphate dehydratase (MECDPDH2), EC 1.17.7.1
   2-C-methyl-D-erythritol 2,4-cyclodiphosphate + NADH -> 1-hydroxy-2-methyl-2-(E)-butenyl 4-diphosphate + H2O + NAD+  (cytosol)
   Genes: ERR1022424.contigs.RAST.CDS.2171

7. 1-hydroxy-2-methyl-2-(E)-butenyl 4-diphosphate reductase (dmpp) (DMPPS), EC 1.17.1.2
   1-hydroxy-2-methyl-2-(E)-butenyl 4-diphosphate + H+ + NADH -> Dimethylallyl diphosphate + H2O + NAD+  (cytosol)
   Genes: ERR1022424.contigs.RAST.CDS.4302 or ERR1022424.contigs.RAST.CDS.4301

8. 4-hydroxy-3-methylbut-2-enyl diphosphate reductase (NADP), reversible (DMPPS2r), EC 1.17.1.2
   1-hydroxy-2-methyl-2-(E)-butenyl 4-diphosphate + H+ + NADPH <-> Dimethylallyl diphosphate + H2O + NADP+  (cytosol)
   Genes: ERR1022424.contigs.RAST.CDS.4301 or ERR1022424.contigs.RAST.CDS.4302

9. 1-hydroxy-2-methyl-2-(E)-butenyl 4-diphosphate reductase (ipdp) (IPDPS), EC 1.17.1.2
   1-hydroxy-2-methyl-2-(E)-butenyl 4-diphosphate + H+ + NADH -> H2O + Isopentenyl diphosphate + NAD+  (cytosol)
   Genes: ERR1022424.contigs.RAST.CDS.4302 or ERR1022424.contigs.RAST.CDS.4301

10. geranylgeranyltranstransferase (GGTT), EC 2.5.1.81
   2-trans,6-trans,10-trans-geranylgeranyl diphosphate(3-) + Isopentenyl diphosphate -> all-trans-Pentaprenyl diphosphate + Diphosphate  (cytosol)
   Genes: ERR1022424.contigs.RAST.CDS.515

11. trans-pentaprenyltranstransferase (PPTT), EC 2.5.1.90
   Isopentenyl diphosphate + all-trans-Pentaprenyl diphosphate -> all-trans-Hexaprenyl diphosphate + Diphosphate  (cytosol)
   Genes: ERR1022424.contigs.RAST.CDS.515

12. trans-hexaprenyltranstransferase (HEXTT), EC 2.5.1.30
   all-trans-Hexaprenyl diphosphate + Isopentenyl diphosphate -> all-trans-Heptaprenyl diphosphate + Diphosphate  (cytosol)
   Genes: ERR1022424.contigs.RAST.CDS.515 and unknown gene

13. all-trans-Heptaprenyltransferase (HETT), EC 2.5.1.90
   all-trans-Heptaprenyl diphosphate + Isopentenyl diphosphate -> all-trans-Octaprenyl diphosphate + Diphosphate  (cytosol)

14. isopentenyl-diphosphateNAD(P)+ oxidoreductase (IPDPS2), EC 1.17.1.2
   1-hydroxy-2-methyl-2-(E)-butenyl 4-diphosphate + H+ + NADPH -> H2O + Isopentenyl diphosphate + NADP+  (cytosol)
   Genes: ERR1022424.contigs.RAST.CDS.4302 or ERR1022424.contigs.RAST.CDS.4301